A KEGG organism pathway
Organism: Hyphomicrobium sp. 1Nfss2.1 (Prokaryotes > Bacteria > Alphaproteobacteria > Hyphomicrobium)
Derived from the reference map by orthology, which does not show that the pathway is active here.
Only part of this genome's gene assignments is listed here.

Reactions:
- Pyruvate => (S)-2-Acetolactate. (S)-2-Acetolactate + CO2 <=> 2 Pyruvate (R00226, EC 2.2.1.6). Catalysed by acetolactate synthase I/III small subunit: ilvH (HNF_0672).
- 2-Oxobutanoate => (S)-2-Aceto-2-hydroxybutanoate. Pyruvate + 2-Oxobutanoate <=> (S)-2-Aceto-2-hydroxybutanoate + CO2 (R08648, EC 2.2.1.6). Catalysed by acetolactate synthase I/III small subunit: ilvH.
- L-Threonine => 2-Oxobutanoate. L-Threonine <=> 2-Oxobutanoate + Ammonia (R00996, EC 4.3.1.19). Catalysed by threonine dehydratase: ilvA (HNF_1281).
- (R)-2-Methylmalate => 2-Methylmaleate. (R)-2-Methylmalate <=> 2-Methylmaleate + H2O (R03896, EC 4.2.1.35). Catalysed by 3-isopropylmalate/(R)-2-methylmalate dehydratase small subunit: leuD (HNF_2547).
- 2-Methylmaleate => D-erythro-3-Methylmalate. 2-Methylmaleate + H2O <=> D-erythro-3-Methylmalate (R03898, EC 4.2.1.35). Catalysed by 3-isopropylmalate/(R)-2-methylmalate dehydratase small subunit: leuD.
- D-erythro-3-Methylmalate => 2-Oxobutanoate. 2-Oxobutanoate + CO2 + NADH + H+ <=> D-erythro-3-Methylmalate + NAD+ (R00994, EC 1.1.1.85). Catalysed by 3-isopropylmalate dehydrogenase: leuB (HNF_2518).
- alpha-Isopropylmalate <=> 2-Isopropylmaleate. alpha-Isopropylmalate <=> 2-Isopropylmaleate + H2O (R03968, EC 4.2.1.33). Catalysed by 3-isopropylmalate/(R)-2-methylmalate dehydratase small subunit: leuD.
- (2R,3S)-3-Isopropylmalate <=> 2-Isopropylmaleate. (2R,3S)-3-Isopropylmalate <=> 2-Isopropylmaleate + H2O (R04001, EC 4.2.1.33). Catalysed by 3-isopropylmalate/(R)-2-methylmalate dehydratase small subunit: leuD.
- (2R,3S)-3-Isopropylmalate <=> (2S)-2-Isopropyl-3-oxosuccinate. (2R,3S)-3-Isopropylmalate + NAD+ <=> (2S)-2-Isopropyl-3-oxosuccinate + NADH + H+ (R04426, EC 1.1.1.85). Catalysed by 3-isopropylmalate dehydrogenase: leuB.

Name of this pathway: Valine, leucine and isoleucine biosynthesis - Hyphomicrobium sp. 1Nfss2.1
KEGG pathway hyph00290
Class: Metabolism > Amino acid metabolism

Modules complete in this genome:
- Isoleucine biosynthesis, threonine => 2-oxobutanoate => isoleucine (M00570)
